Vitamin A metabolism in Helicobacter pylori UM299
Subsystem of AGORA2 Helicobacter pylori UM299, a genome-scale metabolic model of Helicobacter pylori UM299, version 2.01. It holds 4 reactions and 5 genes.
Reactions are grouped by the subsystem they have in other AGORA2 strains.

- NAD+ + All-trans-Retinol <-> H+ + NADH + All-trans-Retinal in the cytoplasm. Retinol Dehydrogenase (All-Trans) (EC 1.1.1.1, 1.1.1.105), encoded by WP_015644790.1 or K749_RS05260.
- All-trans-Retinol <-> 11-cis-retinol in the cytoplasm. Retinol Isomerase (11-Cis) (EC 5.2.1.7), encoded by WP_015645471.1.
- Palmitoyl-CoA (n-C16:0CoA) + 11-cis-retinol <-> 11-Cis-Retinyl-Palmitate + CoA in the cytoplasm. Long-Chain-Alcohol O-Fatty-Acyltransferase (EC 2.3.1.75, 2.3.1.76, 2.3.1.135), encoded by WP_031627019.1 or K749_RS06090.
- Acyl coenzyme A + All-trans-Retinol <-> Retinyl Ester + CoA + H+ in the cytoplasm. Acyl-CoA:retinol O-acyltransferase, encoded by K749_RS06090 or WP_031627019.1.

Genes: WP_031627019.1, K749_RS06090, WP_015644790.1, K749_RS05260, WP_015645471.1